# D-Amino acid metabolism - Aeromonas hydrophila J-1
KEGG pathway ahj00470
Organism: Aeromonas hydrophila J-1 (Prokaryotes > Bacteria > other Gammaproteobacteria > Aeromonas)
Derived from the reference map by orthology, which does not show that the pathway is active here.
Class: Metabolism > Metabolism of other amino acids

## Reactions
  L-Arginine <=> D-Arginine (R00567, EC 5.1.1.10). Catalysed by amino-acid racemase: V469_03540; amino-acid racemase: V469_08760.
  L-Alanine <=> D-Alanine (R00401, EC 5.1.1.1). Catalysed by alanine racemase: alr (V469_09190), alr (V469_17725).
  D-Alanine => D-Alanyl-D-alanine. ATP + 2 D-Alanine <=> ADP + Orthophosphate + D-Alanyl-D-alanine (R01150, EC 6.3.2.4). Catalysed by D-alanine-D-alanine ligase: V469_12130.
  L-Glutamine <=> D-Glutamine (R00579, EC 5.1.1.10). Catalysed by amino-acid racemase: V469_03540; amino-acid racemase: V469_08760.
  D-Glutamine => D-Glutamate. D-Glutamine + H2O <=> D-Glutamate + Ammonia (R01579, EC 3.5.1.2). Catalysed by glutaminase: V469_04095.
  D-Glutamate => UDP-N-acetylmuramoyl-L-alanyl-D-glutamate. ATP + UDP-N-acetylmuramoyl-L-alanine + D-Glutamate <=> ADP + Orthophosphate + UDP-N-acetylmuramoyl-L-alanyl-D-glutamate (R02783, EC 6.3.2.9). Catalysed by UDP-N-acetylmuramoylalanine--D-glutamate ligase: murD (V469_02025).
  L-Glutamate <=> D-Glutamate (R00260, EC 5.1.1.3). Catalysed by glutamate racemase: V469_00375.
  L-Serine <=> D-Serine (R00589, EC 5.1.1.10). Catalysed by amino-acid racemase: V469_03540; amino-acid racemase: V469_08760.
  D-Serine <=> Pyruvate. D-Serine <=> Pyruvate + Ammonia (R00221, EC 4.3.1.18). Catalysed by D-serine dehydratase: V469_15495.
  L-Ornithine <=> D-Ornithine (R00672, EC 5.1.1.10). Catalysed by amino-acid racemase: V469_03540; amino-acid racemase: V469_08760.
  D-Phenylalanine => Phenylpyruvate. D-Phenylalanine + H2O + Quinone <=> Phenylpyruvate + Ammonia + Hydroquinone (R01374, EC 1.4.5.1). Catalysed by D-amino-acid dehydrogenase: V469_12515.
  L-Cysteine <=> D-Cysteine (R00903, EC 5.1.1.10). Catalysed by amino-acid racemase: V469_03540; amino-acid racemase: V469_08760.
  LL-2,6-Diaminoheptanedioate <=> meso-2,6-Diaminoheptanedioate (R02735, EC 5.1.1.7). Catalysed by diaminopimelate epimerase: dapF (V469_20735).
  meso-2,6-Diaminoheptanedioate => L-Lysine. meso-2,6-Diaminoheptanedioate <=> L-Lysine + CO2 (R00451, EC 4.1.1.20). Catalysed by diaminopimelate decarboxylase: V469_20740.
  L-Lysine <=> D-Lysine (R00460, EC 5.1.1.10). Catalysed by amino-acid racemase: V469_03540; amino-acid racemase: V469_08760.
